One subsystem of iMK_draft06 (jdtibochab/sensitivityAnalysis), a genome-scale metabolic model of an organism or community that the file does not name: 5 reactions and 23 genes.
The model file names no subsystems; reactions are grouped by the subsystem or pathway that their identifiers have in BiGG, VMH, KEGG or MetaCyc, so a group may be only a fragment of its pathway.

- H2O + L 2 Aminoadipate 6 semialdehyde C6H11NO3 + NADP+ => 2 H+ + L 2 Aminoadipate C6H10NO4 + NADPH in the cytosol. L-aminoadipate-semialdehyde dehydrogenase (NADPH), encoded by CylT016100-RA. Reaction included by getModelFromHomology
- 2-Oxoglutarate + L 2 Aminoadipate C6H10NO4 => 2 Oxoadipate C6H6O5 + L-Glutamate in the cytosol. 2 aminoadipate transaminase (EC 2.6.1.39), encoded by CylT000020-RA or CylT002080-RA or CylT005740-RA or CylT007586-RA or CylT010900-RA or CylT019440-RA or CylT019720-RA or CylT026403-RA or CylT027865-RA or CylT029450-RA. Reaction included by getModelFromHomology
- H2O + L 2 Aminoadipate 6 semialdehyde C6H11NO3 + NAD+ => 2 H+ + L 2 Aminoadipate C6H10NO4 + NADH in the cytosol. L-aminoadipate-semialdehyde dehydrogenase (NADH) (EC 1.2.1.31), encoded by CylT016100-RA. Reaction included by getModelFromHomology
- 2 Oxoadipate C6H6O5 + CoA + NAD+ => CO2 + Glutaryl-CoA mitochondria + NADH in the mitochondria. 2-Oxoadipate:lipoamde 2-oxidoreductase(decarboxylating and acceptor-succinylating) (mitochondria) (EC 1.2.1.52, 1.2.4.2, 1.8.1.4, 2.3.1.61), encoded by CylT004014-RA or CylT005908-RA or CylT007362-RA or CylT011303-RA or (CylT013049-RA and CylT004013-RA) or CylT005113-RA or CylT007362-RA or CylT011303-RA or CylT013048-RA or CylT018361-RA. Reaction included by getModelFromHomology
- FAD + Glutaryl-CoA mitochondria + H+ => CO2 + Crotonoyl-CoA + FADH2 in the mitochondria. Glutaryl-CoA dehydrogenase (mitochondria) (EC 1.3.8.6, 1.3.99.7), encoded by CylT004414-RA or CylT004777-RA or CylT007395-RA. Reaction included by getModelFromHomology

Subsystem: Amino acid metabolism: Lysine degradation